MetaCyc:adenosine ribonucleotides de novo biosynthesis in Arabidopsis thaliana
Subsystem of Model Exported from COBRA Toolbox (emilpaulitz/PCM), a genome-scale metabolic model of Arabidopsis thaliana. It holds 3 reactions and 4 genes.

reaction | equation | compartment | EC | gene rule | PMID
IMP_L-Aspartate ligase | Guanosine triphosphate + Aspartate + Inosine 5-Monophosphate → Orthophosphate + Guanosine diphosphate + 2 H+, proton + adenylo-succinate | chloroplast | 6.3.4.4 | ADSS [At3g57610] | -
N6-(1,2-dicarboxyethyl)AMP AMP-lyase (fumarate-forming) | adenylo-succinate → Adenosine 5-monophosphate + Fumarate | chloroplast | 4.3.2.2 | AT1G36280 [At1g36280] or AT4G18440 [At4g18440] | -
ATP:AMP phosphotransferase | Adenosine 5-triphosphate + Adenosine 5-monophosphate ⇌ 2 Adenosine 5-diphosphate | chloroplast | 2.7.4.3 | AT5G35170 [At5g35170] | -